A KEGG organism pathway
Organism: Nymphaea colorata (blue-petal water lily) (Eukaryotes > Plants > Basal angiosperms > Water-lily family)
Genes are placed on KEGG's reference pathway by orthology. The organism may not use every step.

Reaction sequence 1:
1. Pyruvate => (S)-2-Acetolactate. (S)-2-Acetolactate + CO2 <=> 2 Pyruvate (R00226, EC 2.2.1.6). Catalysed by acetolactate synthase I/II/III large subunit: 116248091, 116257579; acetolactate synthase I/III small subunit: 116258522.
2. (S)-2-Acetolactate <=> 3-Hydroxy-3-methyl-2-oxobutanoic acid (R05071, EC 1.1.1.86). Catalysed by ketol-acid reductoisomerase: 116266783.
3. 3-Hydroxy-3-methyl-2-oxobutanoic acid => (R)-2,3-Dihydroxy-3-methylbutanoate. (R)-2,3-Dihydroxy-3-methylbutanoate + NADP+ <=> 3-Hydroxy-3-methyl-2-oxobutanoic acid + NADPH + H+ (R04440, EC 1.1.1.86). Catalysed by ketol-acid reductoisomerase: 116266783.
  Alternative to steps 2-3: (S)-2-Acetolactate => (R)-2,3-Dihydroxy-3-methylbutanoate. (R)-2,3-Dihydroxy-3-methylbutanoate + NADP+ <=> (S)-2-Acetolactate + NADPH + H+ (R04439, EC 1.1.1.86). Catalysed by ketol-acid reductoisomerase: 116266783.
4. (R)-2,3-Dihydroxy-3-methylbutanoate => 3-Methyl-2-oxobutanoic acid. (R)-2,3-Dihydroxy-3-methylbutanoate <=> 3-Methyl-2-oxobutanoic acid + H2O (R04441, EC 4.2.1.9). Catalysed by dihydroxy-acid dehydratase: 116257613.
5. 3-Methyl-2-oxobutanoic acid <=> L-Valine. L-Valine + 2-Oxoglutarate <=> 3-Methyl-2-oxobutanoic acid + L-Glutamate (R01214, EC 2.6.1.42). Catalysed by branched-chain amino acid aminotransferase: 116251584, 116260472, 116261517.
6. New starting compound: 2-Oxobutanoate => (S)-2-Aceto-2-hydroxybutanoate. Pyruvate + 2-Oxobutanoate <=> (S)-2-Aceto-2-hydroxybutanoate + CO2 (R08648, EC 2.2.1.6). Catalysed by acetolactate synthase I/II/III large subunit: 116248091, 116257579; acetolactate synthase I/III small subunit: 116258522.
7. (S)-2-Aceto-2-hydroxybutanoate <=> (R)-3-Hydroxy-3-methyl-2-oxopentanoate (R05069, EC 1.1.1.86). Catalysed by ketol-acid reductoisomerase: 116266783.
8. (R)-3-Hydroxy-3-methyl-2-oxopentanoate => (R)-2,3-Dihydroxy-3-methylpentanoate. (R)-2,3-Dihydroxy-3-methylpentanoate + NADP+ <=> (R)-3-Hydroxy-3-methyl-2-oxopentanoate + NADPH + H+ (R05068, EC 1.1.1.86). Catalysed by ketol-acid reductoisomerase: 116266783.
9. (R)-2,3-Dihydroxy-3-methylpentanoate => (S)-3-Methyl-2-oxopentanoic acid. (R)-2,3-Dihydroxy-3-methylpentanoate <=> (S)-3-Methyl-2-oxopentanoic acid + H2O (R05070, EC 4.2.1.9). Catalysed by dihydroxy-acid dehydratase: 116257613.
10. (S)-3-Methyl-2-oxopentanoic acid <=> L-Isoleucine. L-Isoleucine + 2-Oxoglutarate <=> (S)-3-Methyl-2-oxopentanoic acid + L-Glutamate (R02199, EC 2.6.1.42). Catalysed by branched-chain amino acid aminotransferase: 116251584, 116260472, 116261517.

Reaction sequence 2:
1. L-Aspartate => 4-Phospho-L-aspartate. ATP + L-Aspartate <=> ADP + 4-Phospho-L-aspartate (R00480, EC 2.7.2.4). Catalysed by aspartate kinase: 116248332, 116257953; bifunctional aspartokinase / homoserine dehydrogenase 1: 116256532.
2. 4-Phospho-L-aspartate => L-Aspartate 4-semialdehyde. L-Aspartate 4-semialdehyde + Orthophosphate + NADP+ <=> 4-Phospho-L-aspartate + NADPH + H+ (R02291, EC 1.2.1.11). Catalysed by aspartate-semialdehyde dehydrogenase: 116263719.
3. L-Aspartate 4-semialdehyde => (2S,4S)-4-Hydroxy-2,3,4,5-tetrahydrodipicolinate. L-Aspartate 4-semialdehyde + Pyruvate <=> (2S,4S)-4-Hydroxy-2,3,4,5-tetrahydrodipicolinate + H2O (R10147, EC 4.3.3.7). Catalysed by 4-hydroxy-tetrahydrodipicolinate synthase: 116253631, 116266058.
4. (2S,4S)-4-Hydroxy-2,3,4,5-tetrahydrodipicolinate => 2,3,4,5-Tetrahydrodipicolinate. 2,3,4,5-Tetrahydrodipicolinate + NAD+ + H2O <=> (2S,4S)-4-Hydroxy-2,3,4,5-tetrahydrodipicolinate + NADH + H+ (R04198, EC 1.17.1.8). Catalysed by 4-hydroxy-tetrahydrodipicolinate reductase: 116247078. Alternatively: 2,3,4,5-Tetrahydrodipicolinate + NADP+ + H2O <=> (2S,4S)-4-Hydroxy-2,3,4,5-tetrahydrodipicolinate + NADPH + H+ (R04199, EC 1.17.1.8). Catalysed by 4-hydroxy-tetrahydrodipicolinate reductase: 116247078.
5. 2,3,4,5-Tetrahydrodipicolinate => LL-2,6-Diaminoheptanedioate. LL-2,6-Diaminoheptanedioate + 2-Oxoglutarate <=> 2,3,4,5-Tetrahydrodipicolinate + L-Glutamate + H2O (R07613, EC 2.6.1.83). Catalysed by LL-diaminopimelate aminotransferase: 116248254, 116262956.
6. LL-2,6-Diaminoheptanedioate <=> meso-2,6-Diaminoheptanedioate (R02735, EC 5.1.1.7). Catalysed by diaminopimelate epimerase: 116254499.
7. meso-2,6-Diaminoheptanedioate => L-Lysine. meso-2,6-Diaminoheptanedioate <=> L-Lysine + CO2 (R00451, EC 4.1.1.20). Catalysed by diaminopimelate decarboxylase: 116249243.

Reaction sequence 3:
1. 5-Phospho-alpha-D-ribose 1-diphosphate => 1-(5-Phospho-D-ribosyl)-ATP. 1-(5-Phospho-D-ribosyl)-ATP + Diphosphate <=> ATP + 5-Phospho-alpha-D-ribose 1-diphosphate (R01071, EC 2.4.2.17). Catalysed by ATP phosphoribosyltransferase: 116259783.
2. 1-(5-Phospho-D-ribosyl)-ATP => Phosphoribosyl-AMP. 1-(5-Phospho-D-ribosyl)-ATP + H2O <=> Phosphoribosyl-AMP + Diphosphate (R04035, EC 3.6.1.31). Catalysed by phosphoribosyl-AMP cyclohydrolase / phosphoribosyl-ATP pyrophosphohydrolase: 116249331.
3. Phosphoribosyl-AMP => 5-(5-Phospho-D-ribosylaminoformimino)-1-(5-phosphoribosyl)-imidazole-4-carboxamide. Phosphoribosyl-AMP + H2O <=> 5-(5-Phospho-D-ribosylaminoformimino)-1-(5-phosphoribosyl)-imidazole-4-carboxamide (R04037, EC 3.5.4.19). Catalysed by phosphoribosyl-AMP cyclohydrolase / phosphoribosyl-ATP pyrophosphohydrolase: 116249331.
4. 5-(5-Phospho-D-ribosylaminoformimino)-1-(5-phosphoribosyl)-imidazole-4-carboxamide <=> N-(5'-Phospho-D-1'-ribulosylformimino)-5-amino-1-(5''-phospho-D-ribosyl)-4-imidazolecarboxamide (R04640, EC 5.3.1.16). Catalysed by phosphoribosylformimino-5-aminoimidazole carboxamide ribotide isomerase: 116247746.
5. N-(5'-Phospho-D-1'-ribulosylformimino)-5-amino-1-(5''-phospho-D-ribosyl)-4-imidazolecarboxamide => D-erythro-1-(Imidazol-4-yl)glycerol 3-phosphate. N-(5'-Phospho-D-1'-ribulosylformimino)-5-amino-1-(5''-phospho-D-ribosyl)-4-imidazolecarboxamide + L-Glutamine <=> D-erythro-1-(Imidazol-4-yl)glycerol 3-phosphate + 1-(5'-Phosphoribosyl)-5-amino-4-imidazolecarboxamide + L-Glutamate (R04558, EC 4.3.2.10). Catalysed by imidazole glycerol-phosphate synthase: 116266099.
6. D-erythro-1-(Imidazol-4-yl)glycerol 3-phosphate => 3-(Imidazol-4-yl)-2-oxopropyl phosphate. D-erythro-1-(Imidazol-4-yl)glycerol 3-phosphate <=> 3-(Imidazol-4-yl)-2-oxopropyl phosphate + H2O (R03457, EC 4.2.1.19). Catalysed by imidazoleglycerol-phosphate dehydratase: 116249305.
7. 3-(Imidazol-4-yl)-2-oxopropyl phosphate => L-Histidinol phosphate. L-Histidinol phosphate + 2-Oxoglutarate <=> 3-(Imidazol-4-yl)-2-oxopropyl phosphate + L-Glutamate (R03243, EC 2.6.1.9). Catalysed by histidinol-phosphate aminotransferase: 116267250.
8. L-Histidinol phosphate => L-Histidinol. L-Histidinol phosphate + H2O <=> L-Histidinol + Orthophosphate (R03013, EC 3.1.3.15). Catalysed by inositol-phosphate phosphatase / L-galactose 1-phosphate phosphatase / histidinol-phosphatase: 116246642.
9. L-Histidinol => L-Histidinal. L-Histidinol + NAD+ <=> L-Histidinal + NADH + H+ (R03012, EC 1.1.1.23). Catalysed by histidinol dehydrogenase: 116245763.
10. L-Histidinal => L-Histidine. L-Histidinal + H2O + NAD+ <=> L-Histidine + NADH + H+ (R01163, EC 1.1.1.23). Catalysed by histidinol dehydrogenase: 116245763.

Reaction sequence 4 (genes listed for only part of it):
1. L-Aspartate => 4-Phospho-L-aspartate. Reaction R00480 (116248332, 116257953, 116256532), as in step 1 of reaction sequence 2.
2. 4-Phospho-L-aspartate => L-Aspartate 4-semialdehyde. Reaction R02291 (116263719), as in step 2 of reaction sequence 2.
3. L-Aspartate 4-semialdehyde => L-Homoserine. L-Homoserine + NAD+ <=> L-Aspartate 4-semialdehyde + NADH + H+ (R01773, EC 1.1.1.3). Catalysed by bifunctional aspartokinase / homoserine dehydrogenase 1: 116256532. Alternatively: L-Homoserine + NADP+ <=> L-Aspartate 4-semialdehyde + NADPH + H+ (R01775, EC 1.1.1.3). Catalysed by bifunctional aspartokinase / homoserine dehydrogenase 1: 116256532.
4. L-Homoserine => O-Succinyl-L-homoserine. Reaction R01777. No gene is listed for this step.
5. O-Succinyl-L-homoserine => L-Cystathionine. O-Succinyl-L-homoserine + L-Cysteine <=> L-Cystathionine + Succinate (R03260, EC 2.5.1.48). Catalysed by cystathionine gamma-synthase: 116259663.
6. From the product of step 3: L-Homoserine => O-Phospho-L-homoserine. ATP + L-Homoserine <=> ADP + O-Phospho-L-homoserine (R01771, EC 2.7.1.39). Catalysed by homoserine kinase: 116248619.
7. O-Phospho-L-homoserine => L-Cystathionine. O-Phospho-L-homoserine + L-Cysteine <=> L-Cystathionine + Orthophosphate (R13363, EC 2.5.1.160). Catalysed by plant cystathionine gamma-synthase: 116259663.
8. L-Cystathionine => L-Homocysteine. L-Cystathionine + H2O <=> L-Homocysteine + Ammonia + Pyruvate (R01286, EC 4.4.1.13). Catalysed by cysteine-S-conjugate beta-lyase: 116262318.
9. L-Homocysteine => L-Methionine. 5-Methyltetrahydropteroyltri-L-glutamate + L-Homocysteine <=> Tetrahydropteroyltri-L-glutamate + L-Methionine (R04405, EC 2.1.1.14). Catalysed by 5-methyltetrahydropteroyltriglutamate--homocysteine methyltransferase: 116248427, 116256351, 116259904.

Reaction sequence 5:
1. Phosphoenolpyruvate + D-Erythrose 4-phosphate => 2-Dehydro-3-deoxy-D-arabino-heptonate 7-phosphate. Phosphoenolpyruvate + D-Erythrose 4-phosphate + H2O <=> 2-Dehydro-3-deoxy-D-arabino-heptonate 7-phosphate + Orthophosphate (R01826, EC 2.5.1.54). Catalysed by 3-deoxy-7-phosphoheptulonate synthase: 116253546, 116259462, 116263317, 116265329.
2. 2-Dehydro-3-deoxy-D-arabino-heptonate 7-phosphate => 3-Dehydroquinate. 2-Dehydro-3-deoxy-D-arabino-heptonate 7-phosphate <=> 3-Dehydroquinate + Orthophosphate (R03083, EC 4.2.3.4). Catalysed by 3-dehydroquinate synthase: 116260429.
3. 3-Dehydroquinate => 3-Dehydroshikimate. 3-Dehydroquinate <=> 3-Dehydroshikimate + H2O (R03084, EC 4.2.1.10). Catalysed by 3-dehydroquinate dehydratase / shikimate dehydrogenase: 116254009, 116254486, 116254487, 116254727, 116261706, 116263355.
4. 3-Dehydroshikimate => Shikimate. Shikimate + NADP+ <=> 3-Dehydroshikimate + NADPH + H+ (R02413, EC 1.1.1.25). Catalysed by 3-dehydroquinate dehydratase / shikimate dehydrogenase: 116254009, 116254486, 116254487, 116254727, 116261706, 116263355.
5. Shikimate => Shikimate 3-phosphate. ATP + Shikimate <=> ADP + Shikimate 3-phosphate (R02412, EC 2.7.1.71). Catalysed by shikimate kinase: 116249342, 116258678.
6. Shikimate 3-phosphate => 5-O-(1-Carboxyvinyl)-3-phosphoshikimate. Phosphoenolpyruvate + Shikimate 3-phosphate <=> Orthophosphate + 5-O-(1-Carboxyvinyl)-3-phosphoshikimate (R03460, EC 2.5.1.19). Catalysed by 3-phosphoshikimate 1-carboxyvinyltransferase: 116265601, 116266273.
7. 5-O-(1-Carboxyvinyl)-3-phosphoshikimate => Chorismate. 5-O-(1-Carboxyvinyl)-3-phosphoshikimate <=> Chorismate + Orthophosphate (R01714, EC 4.2.3.5). Catalysed by chorismate synthase: 116252836.

Reaction sequence 6:
1. Chorismate => Anthranilate. Chorismate + Ammonia <=> Anthranilate + Pyruvate + H2O (R00985, EC 4.1.3.27). Catalysed by anthranilate synthase component I: 116254063; anthranilate synthase component II: 116262039. Alternatively: Chorismate + L-Glutamine <=> Anthranilate + Pyruvate + L-Glutamate (R00986, EC 4.1.3.27). Catalysed by anthranilate synthase component I: 116254063; anthranilate synthase component II: 116262039.
2. Anthranilate => N-(5-Phospho-D-ribosyl)anthranilate. N-(5-Phospho-D-ribosyl)anthranilate + Diphosphate <=> Anthranilate + 5-Phospho-alpha-D-ribose 1-diphosphate (R01073, EC 2.4.2.18). Catalysed by anthranilate phosphoribosyltransferase: 116247970.
3. N-(5-Phospho-D-ribosyl)anthranilate <=> 1-(2-Carboxyphenylamino)-1-deoxy-D-ribulose 5-phosphate (R03509, EC 5.3.1.24). Catalysed by phosphoribosylanthranilate isomerase: 116262435.
4. 1-(2-Carboxyphenylamino)-1-deoxy-D-ribulose 5-phosphate => Indoleglycerol phosphate. 1-(2-Carboxyphenylamino)-1-deoxy-D-ribulose 5-phosphate <=> Indoleglycerol phosphate + CO2 + H2O (R03508, EC 4.1.1.48). Catalysed by indole-3-glycerol phosphate synthase: 116250033, 116258550.
5. Indoleglycerol phosphate => L-Tryptophan. L-Serine + Indoleglycerol phosphate <=> L-Tryptophan + D-Glyceraldehyde 3-phosphate + H2O (R02722, EC 4.2.1.20). Catalysed by tryptophan synthase alpha chain: 116245844; tryptophan synthase beta chain: 116245708, 116263055; tryptophan synthase beta chain: 116258455.

Reaction sequence 7:
1. L-Glutamate => N-Acetyl-L-glutamate. Acetyl-CoA + L-Glutamate <=> CoA + N-Acetyl-L-glutamate (R00259, EC 2.3.1.1). Catalysed by glutamate N-acetyltransferase / amino-acid N-acetyltransferase: 116255835; amino-acid N-acetyltransferase: 116250189.
2. N-Acetyl-L-glutamate => N-Acetyl-L-glutamate 5-phosphate. ATP + N-Acetyl-L-glutamate <=> ADP + N-Acetyl-L-glutamate 5-phosphate (R02649, EC 2.7.2.8). Catalysed by acetylglutamate kinase: 116253433.
3. N-Acetyl-L-glutamate 5-phosphate => N-Acetyl-L-glutamate 5-semialdehyde. N-Acetyl-L-glutamate 5-semialdehyde + Orthophosphate + NADP+ <=> N-Acetyl-L-glutamate 5-phosphate + NADPH + H+ (R03443, EC 1.2.1.38). Catalysed by N-acetyl-gamma-glutamyl-phosphate reductase: 116253705.
4. N-Acetyl-L-glutamate 5-semialdehyde => N-Acetylornithine. N-Acetylornithine + 2-Oxoglutarate <=> N-Acetyl-L-glutamate 5-semialdehyde + L-Glutamate (R02283, EC 2.6.1.11). Catalysed by acetylornithine aminotransferase: 116267454.
5. N-Acetylornithine => L-Ornithine. N-Acetylornithine + H2O <=> Acetate + L-Ornithine (R00669, EC 3.5.1.14, 3.5.1.16). Catalysed by acetylornithine deacetylase: 116265526; aminoacylase: 116257676, 116257722. Alternatively: N-Acetylornithine + L-Glutamate <=> L-Ornithine + N-Acetyl-L-glutamate (R02282, EC 2.3.1.35). Catalysed by glutamate N-acetyltransferase / amino-acid N-acetyltransferase: 116255835.

Reaction sequence 8:
1. Glycerone phosphate <=> D-Glyceraldehyde 3-phosphate. D-Glyceraldehyde 3-phosphate <=> Glycerone phosphate (R01015, EC 5.3.1.1). Catalysed by triosephosphate isomerase (TIM): 116248995, 116255379, 116260489.
2. D-Glyceraldehyde 3-phosphate <=> 3-Phospho-D-glyceroyl phosphate. D-Glyceraldehyde 3-phosphate + Orthophosphate + NAD+ <=> 3-Phospho-D-glyceroyl phosphate + NADH + H+ (R01061, EC 1.2.1.12). Catalysed by glyceraldehyde 3-phosphate dehydrogenase (phosphorylating): 116248411, 116250500, 116253732, 116266280.
3. 3-Phospho-D-glyceroyl phosphate <=> 3-Phospho-D-glycerate. ATP + 3-Phospho-D-glycerate <=> ADP + 3-Phospho-D-glyceroyl phosphate (R01512, EC 2.7.2.3). Catalysed by phosphoglycerate kinase: 116264415, 116264687, 116265252, 116265740, 116267542.
4. 3-Phospho-D-glycerate <=> 2-Phospho-D-glycerate. 2-Phospho-D-glycerate <=> 3-Phospho-D-glycerate (R01518, EC 5.4.2.11, 5.4.2.12). Catalysed by 2,3-bisphosphoglycerate-dependent phosphoglycerate mutase: 116258418; 2,3-bisphosphoglycerate-independent phosphoglycerate mutase: 116254341; 2,3-bisphosphoglycerate-dependent phosphoglycerate mutase: 116258613.
5. 2-Phospho-D-glycerate <=> Phosphoenolpyruvate. 2-Phospho-D-glycerate <=> Phosphoenolpyruvate + H2O (R00658, EC 4.2.1.11). Catalysed by enolase 1/2/3: 116256672, 116258325, 116264766.
6. Phosphoenolpyruvate => Pyruvate. ATP + Pyruvate <=> ADP + Phosphoenolpyruvate (R00200, EC 2.7.1.40). Catalysed by pyruvate kinase: 116247777, 116250916, 116257801, 116259804, 116260745, 116263740, 116264666, 116265523, 116266354, 116267207.

Reaction sequence 9:
1. D-Fructose 6-phosphate + D-Glyceraldehyde 3-phosphate <=> D-Erythrose 4-phosphate + D-Xylulose 5-phosphate (R01067, EC 2.2.1.1). Catalysed by transketolase: 116262434, 116265413.
2. D-Erythrose 4-phosphate + D-Fructose 6-phosphate <=> Sedoheptulose 7-phosphate + D-Glyceraldehyde 3-phosphate. Sedoheptulose 7-phosphate + D-Glyceraldehyde 3-phosphate <=> D-Erythrose 4-phosphate + D-Fructose 6-phosphate (R08575, EC 2.2.1.2). Catalysed by transaldolase: 116249248, 116252979, 116258035.
3. Sedoheptulose 7-phosphate + D-Glyceraldehyde 3-phosphate <=> D-Ribose 5-phosphate + D-Xylulose 5-phosphate (R01641, EC 2.2.1.1). Catalysed by transketolase: 116262434, 116265413.
4. D-Xylulose 5-phosphate <=> D-Ribulose 5-phosphate. D-Ribulose 5-phosphate <=> D-Xylulose 5-phosphate (R01529, EC 5.1.3.1). Catalysed by ribulose-phosphate 3-epimerase: 116251549, 116255712.
5. D-Ribulose 5-phosphate <=> D-Ribose 5-phosphate. D-Ribose 5-phosphate <=> D-Ribulose 5-phosphate (R01056, EC 5.3.1.6). Catalysed by ribose 5-phosphate isomerase A: 116247167, 116249085, 116261853, 116263900.

Reaction sequence 10:
1. Oxaloacetate + Acetyl-CoA => Citrate. Citrate + CoA <=> Acetyl-CoA + H2O + Oxaloacetate (R00351, EC 2.3.3.1, 2.3.3.5). Catalysed by citrate synthase: 116244977, 116250934, 116257409; 2-methylcitrate synthase: 116245028.
2. Citrate => Isocitrate. Citrate <=> cis-Aconitate + H2O (R01325, EC 4.2.1.3). Catalysed by aconitate hydratase: 116256079, 116264131. Then: Isocitrate <=> cis-Aconitate + H2O (R01900, EC 4.2.1.3). Catalysed by aconitate hydratase: 116256079, 116264131. Alternatively: Citrate <=> Isocitrate (R01324, EC 4.2.1.3). Catalysed by aconitate hydratase: 116256079, 116264131.
3. Isocitrate => 2-Oxoglutarate. Isocitrate + NADP+ <=> Oxalosuccinate + NADPH + H+ (R01899, EC 1.1.1.42). Catalysed by isocitrate dehydrogenase: 116255121, 116264829, 116268182. Then: Oxalosuccinate <=> 2-Oxoglutarate + CO2 (R00268, EC 1.1.1.42). Catalysed by isocitrate dehydrogenase: 116255121, 116264829, 116268182. Alternatively: Isocitrate + NADP+ <=> 2-Oxoglutarate + CO2 + NADPH + H+ (R00267, EC 1.1.1.42). Catalysed by isocitrate dehydrogenase: 116255121, 116264829, 116268182. Alternatively: Isocitrate + NAD+ <=> 2-Oxoglutarate + CO2 + NADH + H+ (R00709, EC 1.1.1.41). Catalysed by isocitrate dehydrogenase (NAD+): 116264333, 116266350.

Reaction sequence 11:
1. Chorismate <=> Prephenate (R01715, EC 5.4.99.5). Catalysed by chorismate mutase: 116253495, 116256968, 116258314.
2. Prephenate => L-Arogenate. Oxaloacetate + L-Arogenate <=> L-Aspartate + Prephenate (R01731, EC 2.6.1.78). Catalysed by bifunctional aspartate aminotransferase and glutamate/aspartate-prephenate aminotransferase: 116262782. Alternatively: L-Arogenate + 2-Oxoglutarate <=> Prephenate + L-Glutamate (R07276, EC 2.6.1.79). Catalysed by bifunctional aspartate aminotransferase and glutamate/aspartate-prephenate aminotransferase: 116262782.
3. L-Arogenate => L-Phenylalanine. L-Arogenate <=> L-Phenylalanine + H2O + CO2 (R00691, EC 4.2.1.51, 4.2.1.91). Catalysed by arogenate/prephenate dehydratase: 116246176, 116247080, 116247243, 116254105, 116254463, 116261133, 116262686, 116263527, 116264234.

Reaction sequence 12:
1. 3-Phospho-D-glycerate <=> 3-Phosphonooxypyruvate. 3-Phospho-D-glycerate + NAD+ <=> 3-Phosphonooxypyruvate + NADH + H+ (R01513, EC 1.1.1.95). Catalysed by D-3-phosphoglycerate dehydrogenase / 2-oxoglutarate reductase: 116251333, 116253482, 116261586.
2. 3-Phosphonooxypyruvate <=> O-Phospho-L-serine. O-Phospho-L-serine + 2-Oxoglutarate <=> 3-Phosphonooxypyruvate + L-Glutamate (R04173, EC 2.6.1.52). Catalysed by phosphoserine aminotransferase: 116253814, 116261683.
3. O-Phospho-L-serine => L-Serine. O-Phospho-L-serine + H2O <=> L-Serine + Orthophosphate (R00582, EC 3.1.3.3). Catalysed by phosphoserine phosphatase: 116253905, 116263094.

Reaction sequence 13:
1. L-Glutamate => L-Glutamyl 5-phosphate. ATP + L-Glutamate <=> ADP + L-Glutamyl 5-phosphate (R00239, EC 2.7.2.11). Catalysed by delta-1-pyrroline-5-carboxylate synthetase: 116256258.
2. L-Glutamyl 5-phosphate => L-Glutamate 5-semialdehyde. L-Glutamate 5-semialdehyde + Orthophosphate + NADP+ <=> L-Glutamyl 5-phosphate + NADPH + H+ (R03313, EC 1.2.1.41). Catalysed by delta-1-pyrroline-5-carboxylate synthetase: 116256258.
3. L-Glutamate 5-semialdehyde => (S)-1-Pyrroline-5-carboxylate. L-Glutamate 5-semialdehyde <=> (S)-1-Pyrroline-5-carboxylate + H2O (R03314). Non-enzymatic.
4. (S)-1-Pyrroline-5-carboxylate => L-Proline. L-Proline + NADP+ <=> (S)-1-Pyrroline-5-carboxylate + NADPH + H+ (R01251, EC 1.5.1.2). Catalysed by pyrroline-5-carboxylate reductase: 116258703.

Reaction sequence 14:
1. Carbamoyl phosphate + L-Ornithine => L-Citrulline. Carbamoyl phosphate + L-Ornithine <=> Orthophosphate + L-Citrulline (R01398, EC 2.1.3.3). Catalysed by ornithine carbamoyltransferase: 116268365.
2. L-Citrulline + L-Aspartate => N-(L-Arginino)succinate. ATP + L-Citrulline + L-Aspartate <=> AMP + Diphosphate + N-(L-Arginino)succinate (R01954, EC 6.3.4.5). Catalysed by argininosuccinate synthase: 116250747.
3. N-(L-Arginino)succinate => L-Arginine + Fumarate. N-(L-Arginino)succinate <=> Fumarate + L-Arginine (R01086, EC 4.3.2.1). Catalysed by argininosuccinate lyase: 116256285.

Reaction sequence 15:
1. L-Serine => O-Acetyl-L-serine. L-Serine + Acetyl-CoA <=> O-Acetyl-L-serine + CoA (R00586, EC 2.3.1.30). Catalysed by serine O-acetyltransferase: 116248260, 116251336, 116255659, 116255661, 116257040, 116257099, 116257100, 116257600, 116257601, 116257825, 116257870, 116258319, 116259208, 116259515, 116260588.
2. O-Acetyl-L-serine + Hydrogen sulfide => L-Cysteine. O-Acetyl-L-serine + Hydrogen sulfide <=> L-Cysteine + Acetate (R00897, EC 2.5.1.47). Catalysed by cysteine synthase: 116250493, 116259698, 116261534; L-3-cyanoalanine synthase/ cysteine synthase: 116265690.

Reaction sequence 16:
1. Chorismate => Prephenate. Reaction R01715 (116253495, 116256968, 116258314), as in step 1 of reaction sequence 11.
2. Prephenate => Phenylpyruvate. Prephenate <=> Phenylpyruvate + H2O + CO2 (R01373, EC 4.2.1.51, 4.2.1.91). Catalysed by arogenate/prephenate dehydratase: 116246176, 116247080, 116247243, 116254105, 116254463, 116261133, 116262686, 116263527, 116264234.
3. Phenylpyruvate => L-Phenylalanine. L-Phenylalanine + 2-Oxoglutarate <=> Phenylpyruvate + L-Glutamate (R00694, EC 2.6.1.1, 2.6.1.9). Catalysed by aspartate aminotransferase, chloroplastic: 116251293; histidinol-phosphate aminotransferase: 116267250; aspartate aminotransferase, cytoplasmic: 116255635; aspartate aminotransferase, mitochondrial: 116248824, 116267090; bifunctional aspartate aminotransferase and glutamate/aspartate-prephenate aminotransferase: 116262782.

Reaction sequence 17 (genes listed for only part of it):
1. Pyruvate => (R)-2-Methylmalate. Reaction R07399. No gene is listed for this step.
2. (R)-2-Methylmalate => 2-Methylmaleate. (R)-2-Methylmalate <=> 2-Methylmaleate + H2O (R03896, EC 4.2.1.35). Catalysed by 3-isopropylmalate/(R)-2-methylmalate dehydratase large subunit: 116265712; 3-isopropylmalate/(R)-2-methylmalate dehydratase small subunit: 116261898.
3. 2-Methylmaleate => D-erythro-3-Methylmalate. 2-Methylmaleate + H2O <=> D-erythro-3-Methylmalate (R03898, EC 4.2.1.35). Catalysed by 3-isopropylmalate/(R)-2-methylmalate dehydratase large subunit: 116265712; 3-isopropylmalate/(R)-2-methylmalate dehydratase small subunit: 116261898.
4. D-erythro-3-Methylmalate => 2-Oxobutanoate. 2-Oxobutanoate + CO2 + NADH + H+ <=> D-erythro-3-Methylmalate + NAD+ (R00994, EC 1.1.1.85). Catalysed by 3-isopropylmalate dehydrogenase: 116264414.

Further reactions:
  N-Acetyl-L-citrulline => L-Citrulline. N-Acetyl-L-citrulline + H2O <=> Acetate + L-Citrulline (R09107, EC 3.5.1.16). Catalysed by acetylornithine deacetylase: 116265526.
  L-Threonine => 2-Oxobutanoate. L-Threonine <=> 2-Oxobutanoate + Ammonia (R00996, EC 4.3.1.19). Catalysed by threonine dehydratase: 116247383, 116248878.
  L-Methionine => S-Adenosyl-L-methionine. Orthophosphate + Diphosphate + S-Adenosyl-L-methionine <=> ATP + L-Methionine + H2O (R00177, EC 2.5.1.6). Catalysed by S-adenosylmethionine synthetase: 116247969, 116252878, 116252879, 116261807, 116262471.
  L-Arginine => L-Ornithine + Urea. L-Arginine + H2O <=> L-Ornithine + Urea (R00551, EC 3.5.3.1). Catalysed by arginase: 116266471.
  O-Phospho-L-homoserine => L-Threonine. O-Phospho-L-homoserine + H2O <=> L-Threonine + Orthophosphate (R01466, EC 4.2.3.1). Catalysed by threonine synthase: 116257532.
  D-Fructose 6-phosphate <=> D-Fructose 1,6-bisphosphate. ATP + D-Fructose 6-phosphate <=> ADP + D-Fructose 1,6-bisphosphate (R00756, EC 2.7.1.11). Catalysed by 6-phosphofructokinase 1: 116250120, 116254580, 116256132, 116256205, 116257628, 116257629, 116257630, 116263287, 116265760.
  D-Fructose 1,6-bisphosphate <=> D-Glyceraldehyde 3-phosphate. D-Fructose 1,6-bisphosphate <=> Glycerone phosphate + D-Glyceraldehyde 3-phosphate (R01068, EC 4.1.2.13). Catalysed by fructose-bisphosphate aldolase, class I: 116248331, 116248592, 116251408, 116259263, 116259725, 116261348, 116264207, 116264378.
  3-(4-Hydroxyphenyl)pyruvate => L-Tyrosine. L-Tyrosine + 2-Oxoglutarate <=> 3-(4-Hydroxyphenyl)pyruvate + L-Glutamate (R00734, EC 2.6.1.1, 2.6.1.9). Catalysed by aspartate aminotransferase, chloroplastic: 116251293; histidinol-phosphate aminotransferase: 116267250; aspartate aminotransferase, cytoplasmic: 116255635; aspartate aminotransferase, mitochondrial: 116248824, 116267090; bifunctional aspartate aminotransferase and glutamate/aspartate-prephenate aminotransferase: 116262782.
  L-Arogenate => L-Tyrosine. L-Arogenate + NADP+ <=> L-Tyrosine + CO2 + NADPH + H+ (R00733, EC 1.3.1.78). Catalysed by arogenate dehydrogenase (NADP+), plant: 116249701, 116267039.
  D-Ribose 5-phosphate => 5-Phospho-alpha-D-ribose 1-diphosphate. ATP + D-Ribose 5-phosphate <=> AMP + 5-Phospho-alpha-D-ribose 1-diphosphate (R01049, EC 2.7.6.1). Catalysed by ribose-phosphate pyrophosphokinase: 116248063, 116253602, 116268052.
  3-Methyl-2-oxobutanoic acid => alpha-Isopropylmalate. alpha-Isopropylmalate + CoA <=> Acetyl-CoA + 3-Methyl-2-oxobutanoic acid + H2O (R01213, EC 2.3.3.13). Catalysed by 2-isopropylmalate synthase: 116249719, 116250047.
  alpha-Isopropylmalate => (2R,3S)-3-Isopropylmalate. (2R,3S)-3-Isopropylmalate <=> alpha-Isopropylmalate (R10170, EC 4.2.1.33). Catalysed by 3-isopropylmalate/(R)-2-methylmalate dehydratase large subunit: 116265712; 3-isopropylmalate/(R)-2-methylmalate dehydratase small subunit: 116261898.
  (2R,3S)-3-Isopropylmalate => 4-Methyl-2-oxopentanoate. (2R,3S)-3-Isopropylmalate + NAD+ <=> 4-Methyl-2-oxopentanoate + CO2 + NADH + H+ (R10052, EC 1.1.1.85). Catalysed by 3-isopropylmalate dehydrogenase: 116264414.
  L-Aspartate <=> Oxaloacetate. L-Aspartate + 2-Oxoglutarate <=> Oxaloacetate + L-Glutamate (R00355, EC 2.6.1.1). Catalysed by aspartate aminotransferase, chloroplastic: 116251293; aspartate aminotransferase, cytoplasmic: 116255635; aspartate aminotransferase, mitochondrial: 116248824, 116267090.
  L-Aspartate => L-Asparagine. ATP + L-Aspartate + L-Glutamine + H2O <=> AMP + Diphosphate + L-Asparagine + L-Glutamate (R00578, EC 6.3.5.4). Catalysed by asparagine synthase (glutamine-hydrolysing): 116248778, 116254198.
  L-Glutamate => L-Glutamine. ATP + L-Glutamate + Ammonia <=> ADP + Orthophosphate + L-Glutamine (R00253, EC 6.3.1.2). Catalysed by glutamine synthetase: 116247784, 116248098, 116258929, 116260274, 116260329.
  L-Threonine <=> Glycine. L-Threonine <=> Glycine + Acetaldehyde (R00751, EC 4.1.2.48). Catalysed by threonine aldolase: 116265766.
  Glycine <=> L-Serine. 5,10-Methylenetetrahydrofolate + Glycine + H2O <=> Tetrahydrofolate + L-Serine (R00945, EC 2.1.2.1). Catalysed by glycine hydroxymethyltransferase: 116248452, 116251110, 116251372, 116253576, 116260027, 116266570, 116267271.
  L-Serine => Pyruvate. L-Serine <=> Pyruvate + Ammonia (R00220, EC 4.3.1.19). Catalysed by threonine dehydratase: 116247383, 116248878.
  2-Oxoglutarate <=> L-Glutamate. L-Alanine + 2-Oxoglutarate <=> Pyruvate + L-Glutamate (R00258, EC 2.6.1.2). Catalysed by alanine transaminase: 116244912, 116264177, 116264410; glutamate--glyoxylate aminotransferase: 116264138.
  (S)-1-Pyrroline-5-carboxylate => L-Proline. L-Proline + NAD+ <=> (S)-1-Pyrroline-5-carboxylate + NADH + H+ (R01248, EC 1.5.1.2). Catalysed by pyrroline-5-carboxylate reductase: 116258703.
  O-Phospho-L-serine => L-Cysteine. O-Phospho-L-serine + Hydrogen sulfide <=> L-Cysteine + Orthophosphate (R07274, EC 2.5.1.47). Catalysed by cysteine synthase: 116250493, 116259698, 116261534.
  O-Acetyl-L-serine => S-Sulfo-L-cysteine. O-Acetyl-L-serine + Thiosulfate <=> S-Sulfo-L-cysteine + Acetate (R03132, EC 2.5.1.144). Catalysed by S-sulfo-L-cysteine synthase (O-acetyl-L-serine-dependent): 116261332.
  L-Histidinol => L-Histidine. L-Histidinol + 2 NAD+ + H2O <=> L-Histidine + 2 NADH + 2 H+ (R01158, EC 1.1.1.23). Catalysed by histidinol dehydrogenase: 116245763.
  L-Leucine <=> 4-Methyl-2-oxopentanoate. L-Leucine + 2-Oxoglutarate <=> 4-Methyl-2-oxopentanoate + L-Glutamate (R01090, EC 2.6.1.42). Catalysed by branched-chain amino acid aminotransferase: 116251584, 116260472, 116261517.

Other genes on the map:
  116266917: glutamate synthase 1 [NADH], chloroplastic isoform X1 [K00264; EC 1.4.1.14]

Name of this pathway: Biosynthesis of amino acids - Nymphaea colorata (blue-petal water lily)
KEGG pathway ncol01230
Class: Pathway map

This map presents a modular architecture of the biosynthesis pathways of twenty amino acids, which may be viewed as consisting of the core part and its extensions. The core part is the KEGG module for conversion of three-carbon compounds from glyceraldehyde-3P to pyruvate, together with the pathways around serine and glycine. This KEGG module is the most conserved one in the KEGG MODULE database and is found in almost all the completely sequenced genomes. The extensions are the pathways containing the reaction modules RM001, RM033, RM032, and RM002 for biosynthesis of branched-chain amino acids (left) and basic amino acids (bottom), and the pathways for biosynthesis of histidine and aromatic amino acids (top right). It is interesting to note that the so-called essential amino acids that cannot be synthesized in human and other organisms generally appear in these extensions. Furthermore, the bottom extension of basic amino acids appears to be most divergent containing multiple pathways for lysine biosynthesis and multiple gene sets for arginine biosynthesis.

Modules complete in this genome:
  Lysine biosynthesis, DAP aminotransferase pathway, aspartate => lysine (M00527)
  Valine/isoleucine biosynthesis, pyruvate => valine / 2-oxobutanoate => isoleucine (M00019)
  Serine biosynthesis, glycerate-3P => serine (M00020)
  Cysteine biosynthesis, serine => cysteine (M00021)
  Shikimate pathway, phosphoenolpyruvate + erythrose-4P => chorismate (M00022)
  Tryptophan biosynthesis, chorismate => tryptophan (M00023)
  Histidine biosynthesis, PRPP => histidine (M00026)
  Ornithine biosynthesis, glutamate => ornithine (M00028)
  Tyrosine biosynthesis, chorismate => arogenate => tyrosine (M00040)
  Citrate cycle, first carbon oxidation, oxaloacetate => 2-oxoglutarate (M00010)
  Glycolysis, core module involving three-carbon compounds (M00002)
  PRPP biosynthesis, ribose-5P => PRPP (M00005)
  Pentose phosphate pathway, non-oxidative phase, fructose-6P => ribose-5P (M00007)
  Proline biosynthesis, glutamate => proline (M00015)
  Methionine biosynthesis, aspartate => homoserine => methionine (M00017)
  Threonine biosynthesis, aspartate => homoserine => threonine (M00018)
  Isoleucine biosynthesis, threonine => 2-oxobutanoate => isoleucine (M00570)
  Leucine biosynthesis, 2-oxoisovalerate => 2-oxoisocaproate (M00432)
  Arginine biosynthesis, ornithine => arginine (M00844)
  Phenylalanine biosynthesis, chorismate => arogenate => phenylalanine (M00910)
